Aminoacyl-tRNA biosynthesis in Halothece sp. (strain PCC 7418)
Subsystem of Path2Models BMID000000142266, a genome-scale metabolic model of Halothece sp. (strain PCC 7418). It holds 23 reactions and 26 genes.
The model assigns no subsystems; reactions are grouped by the KEGG pathway of their KEGG reaction, so a group may be only a fragment of its pathway. Arrows are two-way because the pipeline did not curate directions.

1. 10-Formyltetrahydrofolate:L-methionyl-tRNA N-formyltransferase (MNXR55425_i), EC 2.1.2.9
   (6S)-5,6,7,8-tetrahydrofolate + N-formylmethionyl-tRNA(fMet) ⇌ 10-formyltetrahydrofolate(2-) + Met-tRNA(Met)  (intracellular)
   Genes: PCC7418_0346

2. L-Methionine:tRNAMet ligase (AMP-forming) (MNXR48613_i), EC 6.1.1.10
   H(+) + diphosphate(3-) + AMP + Met-tRNA(Met) ⇌ ATP + L-methionine zwitterion + tRNA(Met)  (intracellular)
   Genes: PCC7418_3740

3. L-Cysteine:tRNA(Cys) ligase (AMP-forming) (MNXR55176_i), EC 6.1.1.16
   H(+) + ATP + L-cysteine zwitterion + tRNA(Cys) ⇌ diphosphate(3-) + AMP + L-cysteinyl-tRNA(Cys)  (intracellular)
   Genes: PCC7418_3109

4. L-glutamate:tRNA(Glu) ligase (AMP-forming) (MNXR48752_i), EC 6.1.1.17, 6.1.1.24
   ATP + L-glutamate + tRNA(Glu) ⇌ diphosphate(3-) + AMP + L-glutamyl-tRNA(Glu)  (intracellular)
   Genes: PCC7418_0579

5. Glu-tRNA(Gln):L-glutamine amido-ligase(ADP-forming) (MNXR59559_i), EC 6.3.5.7
   H2O + ATP + L-glutamine zwitterion + L-glutamyl-tRNA(Glu) ⇌ 2 H(+) + ADP + L-glutamate + Gln-tRNA(Gln) + phosphate  (intracellular)
   Genes: PCC7418_0381 or PCC7418_2140 or PCC7418_3259 or PCC7418_3408

6. Asp-tRNA(Asn):L-glutamine amido-ligase (ADP-forming) (MNXR36000_i), EC 6.3.5.6
   H2O + ATP + L-glutamine zwitterion + L-aspartyl-tRNA(Asn) ⇌ 2 H(+) + ADP + L-glutamate + Asn-tRNA(Asn) + phosphate  (intracellular)
   Genes: PCC7418_0381 or PCC7418_2140 or PCC7418_3259 or PCC7418_3408

7. L-Asparagine:tRNA(Asn) ligase (AMP-forming) (MNXR48605_i), EC 6.1.1.22
   H(+) + diphosphate(3-) + AMP + Asn-tRNA(Asn) ⇌ L-asparagine zwitterion + ATP + tRNA(Asn)  (intracellular)
   Genes: PCC7418_1186

8. L-Isoleucine:tRNA(Ile) ligase (AMP-forming) (MNXR48610_i), EC 6.1.1.5
   H(+) + diphosphate(3-) + AMP + L-isoleucyl-tRNA(Ile) ⇌ L-isoleucine zwitterion + ATP + tRNA(Ile)  (intracellular)
   Genes: PCC7418_0542

9. L-Histidine:tRNA(His) ligase (AMP-forming) (MNXR48609_i), EC 6.1.1.21
   H(+) + diphosphate(3-) + AMP + L-histidyl-tRNA(His) ⇌ L-histidine zwitterion + ATP + tRNA(His)  (intracellular)
   Genes: PCC7418_1951

10. L-Phenylalanine:tRNA(Ala) ligase (AMP-forming) (MNXR48614_i), EC 6.1.1.20
   H(+) + diphosphate(3-) + AMP + L-phenylalanyl-tRNA(Phe) ⇌ ATP + tRNA(Phe) + L-phenylalanine  (intracellular)
   Genes: PCC7418_0432 or PCC7418_1491

11. L-Arginine:tRNA(Arg) ligase (AMP-forming) (MNXR48603_i), EC 6.1.1.19
   2 H(+) + diphosphate(3-) + AMP + Arg-tRNA(Arg) ⇌ ATP + L-argininium(1+) + tRNA(Arg)  (intracellular)
   Genes: PCC7418_3437

12. glycine:tRNA(Gly) ligase (AMP-forming) (MNXR48608_i), EC 6.1.1.14
   H(+) + diphosphate(3-) + AMP + glycyl-tRNA(Gly) ⇌ glycine + ATP + tRNA(Gly)  (intracellular)
   Genes: PCC7418_0851 or PCC7418_2349

13. L-Aspartate:tRNA(Asp) ligase (AMP-forming) (MNXR55086_i), EC 6.1.1.12, 6.1.1.23
   ATP + L-aspartate(1-) + tRNA(Asp) ⇌ diphosphate(3-) + AMP + L-aspartyl-tRNA(Asn)  (intracellular)
   Genes: PCC7418_1130

14. L-Serine:tRNA(Ser) ligase (AMP-forming) (MNXR48615_i), EC 6.1.1.11
   H(+) + diphosphate(3-) + AMP + L-seryl-tRNA(Ser) ⇌ ATP + L-serine + tRNA(Ser)  (intracellular)
   Genes: PCC7418_3797

15. L-serine:tRNASec ligase (AMP-forming) (MNXR60695_i), EC 6.1.1.11
   H(+) + ATP + L-serine + tRNA(Sec) ⇌ diphosphate(3-) + AMP + L-seryl-tRNA(Sec)  (intracellular)
   Genes: PCC7418_3797

16. L-Valine:tRNAVal ligase (AMP-forming) (MNXR50045_i), EC 6.1.1.9
   H(+) + diphosphate(3-) + AMP + L-valyl-tRNA(Val) ⇌ L-valine zwitterion + ATP + tRNA(Val)  (intracellular)
   Genes: PCC7418_2483

17. L-Alanine:tRNA(Ala) ligase (AMP-forming) (MNXR39686_i), EC 6.1.1.7
   H(+) + diphosphate(3-) + AMP + Ala-tRNA(Ala) ⇌ ATP + L-alanine zwitterion + tRNA(Ala)  (intracellular)
   Genes: PCC7418_0340

18. L-Lysine:tRNALys ligase (AMP-forming) (MNXR55679_i), EC 6.1.1.6
   H(+) + ATP + L-lysinium(1+) + MNXM95609 ⇌ diphosphate(3-) + AMP + L-lysyl-tRNA(Lys)  (intracellular)
   Genes: PCC7418_2697

19. L-Leucine:tRNA(Leu) ligase (AMP-forming) (MNXR48611_i), EC 6.1.1.4
   H(+) + diphosphate(3-) + AMP + Leu-tRNA(Leu) ⇌ L-leucine zwitterion + ATP + tRNA(Leu)  (intracellular)
   Genes: PCC7418_1974

20. L-Threonine:tRNA(Thr) ligase (AMP-forming) (MNXR48616_i), EC 6.1.1.3
   H(+) + diphosphate(3-) + AMP + L-threonyl-tRNA(Thr) ⇌ L-threonine zwitterion + ATP + tRNA(Thr)  (intracellular)
   Genes: PCC7418_2715

21. L-Tryptophan -tRNA(Trp) ligase (AMP-forming) (MNXR48617_i), EC 6.1.1.2
   H(+) + diphosphate(3-) + AMP + L-tryptophyl-tRNA(Trp) ⇌ ATP + tRNA(Trp) + L-tryptophan zwitterion  (intracellular)
   Genes: PCC7418_3719

22. L-Tyrosine:tRNA(Tyr) ligase (AMP-forming) (MNXR39679_i), EC 6.1.1.1
   H(+) + diphosphate(3-) + AMP + L-tyrosyl-tRNA(Tyr) ⇌ ATP + L-tyrosine zwitterion + tRNA(Tyr)  (intracellular)
   Genes: PCC7418_2929

23. L-proline:tRNA(Pro) ligase (AMP-forming) (MNXR39691_i), EC 6.1.1.15
   H(+) + diphosphate(3-) + AMP + L-prolyl-tRNA(Pro) ⇌ L-proline + ATP + tRNA(Pro)  (intracellular)
   Genes: PCC7418_1928